# Vancomycin resistance - Achromobacter sp. AONIH1
KEGG pathway achr01502
Organism: Achromobacter sp. AONIH1 (Prokaryotes > Bacteria > Betaproteobacteria > Achromobacter)
The steps and any description are KEGG's general ones. This genome's genes are matched to them by orthology.
Class: Human Diseases > Drug resistance: antimicrobial

Vancomycin (VCM) is a glycopeptide antibiotic agent that inhibits the synthesis of peptidolgycan in the production of bacterial cell walls. It is active in most Gram-positive bacteria and acts by binding to the D-Ala-D-Ala C-terminus of pentapeptide, thus blocking the addition of subunits to the peptidoglycan backbone. The resistance to VCM was first described among enterococci in the late 1980s in Europe. Subsequently, vancomycin-resistant enteococci (VRE) have been observed in many countries. The genes encoding resistance are carried on plasmids that can tranfer themselves from cell to cell and on tranponsons that can jump from plamids to the chromosome. Up to now, at least six resistance operon types are characterized, namely VanA, VanB, VanC, VanD, VanE and VanG. The VanA and VanB operons are detected on plasmids or in the chromosome, whereas the rest are found in the chromosome. In addition, Streptomyces, which is non-pathogenic, non-glycopeptide-producing actinomycete, also shows high-level resistance to VCM. In Streptomyces, novel genes (vanK and vanJ) are characterized with no counterparts found in the resistance clusters of pathogenic bacteria. The expression of vancomycin resistance pathway is induced by the VanS-VanR two component system, and D-Ala-D-Lac or D-Ala-D-Ser dipsipeptides are formed in place of D-Ala-D-Ala dipeptide. Thus, VCM cannot bind to pentadepsipeptide[D-Lac] or pentadepsipeptide[D-Ser]. The D-Ala-D-Lac variation shows high levels of resistance to VCM, especially in VanA type, wheras the D-Ala-D-Ser variation shows low levels of resistance. The modified pepidoglycan can interact with cross-linking enzymes (PBPs), thus cell wall is successfully formed.

## Genes
- C2U31_16635: D-alanine--D-alanine ligase [K01921; EC 6.3.2.4]
- C2U31_08775: D-alanine--D-alanine ligase [K01921; EC 6.3.2.4]
- alr (C2U31_24595): alanine racemase [K01775; EC 5.1.1.1]
- C2U31_08750: phospho-N-acetylmuramoyl-pentapeptide-transferase [K01000; EC 2.7.8.13]
- murG (C2U31_08765): undecaprenyldiphospho-muramoylpentapeptide beta-N-acetylglucosaminyltransferase [K02563; EC 2.4.1.227]
